Pyruvate metabolism in Helicobacter pylori v225d
Subsystem of AGORA2 Helicobacter pylori v225d, a genome-scale metabolic model of Helicobacter pylori v225d, version 2.01. It holds 10 reactions and 18 genes.
Reactions are grouped by the subsystem they have in other AGORA2 strains.

1. Acetyl-CoA:carbon-dioxide ligase (ADP-forming) (ACCOACL), EC 6.4.1.2
   Acetyl-CoA + Carboxybiotin-carboxyl-carrier protein -> Holocarboxylase (biotin covalent bound to Lys residue of apoC) + Malonyl-CoA  (cytoplasm)
   Genes: HPV225_RS02635 and HPV225_RS04575
   MetaNetX MNXR48676

2. acetate kinase (ACKr), EC 2.7.2.1
   Acetate + ATP <-> Acetyl phosphate + ADP  (cytoplasm)
   Genes: HPV225_RS04335 or WP_000404848.1
   MetaNetX MNXR390

3. phosphotransacetylase (PTAr), EC 2.3.1.8
   Acetyl-CoA + phosphate <-> Acetyl phosphate + CoA  (cytoplasm)
   Genes: HPV225_RS04340 or WP_001161802.1
   MetaNetX MNXR4502

4. Acyl-CoA hydrolase (ACOAH)
   Acyl coenzyme A + H2O <-> R total + CoA + 2 H+  (cytoplasm)
   Genes: HPV225_RS04275

5. (R)-Acetoin racemase (ACTNR)
   (R)-Acetoin <-> (S)-Acetoin  (cytoplasm)
   Genes: WP_000861442.1 or HPV225_RS06865

6. (S)-alpha-hydroxyglutarate dehydrogenase (AHGDH)
   NAD+ + (S)-2-Hydroxyglutarate <-> 2-Oxoglutarate + H+ + NADH  (cytoplasm)
   Genes: HPV225_RS00480 or WP_000285114.1

7. alcohol dehydrogenase (glycerol) (ALCD19), EC 1.1.1.1
   D-Glyceraldehyde + H+ + NADH <-> Glycerol + NAD+  (cytoplasm)
   Genes: HPV225_RS05235
   MetaNetX MNXR68334

8. Hydroxyacylglutathione Hydrolase (GLYOX), EC 3.1.2.6
   H2O + (R)-S-lactoylglutathionate(1-) -> Reduced glutathione + H+ + D-lactate  (cytoplasm)
   Genes: HPV225_RS03885
   Rhea 25248; KEGG R01736; MetaNetX MNXR100353

9. Pyruvate-flavodoxin oxidoreductase (EC 1.2.7.-) (POR4), EC 1.2.7.1
   Acetyl-CoA + CO2 + Reduced ferredoxin <-> CoA + Oxidized ferredoxin + H+ + Pyruvate  (cytoplasm)
   Genes: HPV225_RS05255 or HPV225_RS05270 or HPV225_RS05265 or HPV225_RS05260
   MetaNetX MNXR84837

10. 2-aceto-2-hydroxybutanoate synthase (ACHBS), EC 2.2.1.6
   2-Oxobutanoate + H+ + Pyruvate -> (S)-2-Aceto-2-hydroxybutanoate + CO2  (cytoplasm)
   Genes: WP_000750989.1
   MetaNetX MNXR76182